One subsystem of Path2Models BMID000000140463, a genome-scale metabolic model of Ralstonia metallidurans (strain CH34 / ATCC 43123 / DSM 2839): 9 reactions and 23 genes.
The model assigns no subsystems; reactions are grouped by the KEGG pathway of their KEGG reaction, so a group may be only a fragment of its pathway. Arrows are two-way because the pipeline did not curate directions.

1. (S)-3-hydroxyacyl-CoA:NAD+ oxidoreductase, EC 1.1.1.157, 1.1.1.35
   H(+) + NADH(2-) + 3-oxoadipyl-CoA(5-) <=> 3-hydroxyadipyl-CoA + NAD(+)  (intracellular)
   Genes: Rmet_0212 or Rmet_0974 or Rmet_5511 or MetaCyc_GJ5G_2339_MONOMER or MetaCyc_GJ5G_5042_MONOMER or MetaCyc_GJ5G_5602_MONOMER or MetaCyc_GJ5G_5647_MONOMER or MetaCyc_GJ5G_554_MONOMER

2. (3S)-3-hydroxyacyl-CoA hydro-lyase, EC 4.2.1.17
   H2O + 2,3-didehydroadipoyl-CoA <=> 3-hydroxyadipyl-CoA  (intracellular)
   Genes: Rmet_0080 or Rmet_0841 or Rmet_2022 or Rmet_3162 or Rmet_5154 or Rmet_5505 or Rmet_5511

3. cyclohexanol:NAD+ oxidoreductase, EC 1.1.1.1, 1.1.1.163, 1.1.1.243, 1.1.1.245, 1.1.1.90
   H(+) + NADH(2-) + cyclohexanone <=> cyclohexanol + NAD(+)  (intracellular)
   Genes: MetaCyc_GJ5G_1396_MONOMER

4. 6-Hydroxyhexanoate:NAD oxidoreductase, EC 1.1.1.258
   H(+) + NADH(2-) + 6-oxohexanoate <=> 6-hydroxyhexanoate + NAD(+)  (intracellular)
   Genes: MetaCyc_GJ5G_6063_MONOMER

5. epsilon-Caprolactone lactonohydrolase, EC 3.1.1.-, 3.1.1.17
   H2O + hexano-6-lactone <=> H(+) + 6-hydroxyhexanoate  (intracellular)

6. R06943, EC 1.3.99.-
   FAD + cis-3,4-dehydroadipyl-CoA <=> FADH2 + 2,3-didehydroadipoyl-CoA  (intracellular)
   Genes: Rmet_1816 or Rmet_5908

7. R06944, EC 6.2.1.-
   diphosphate(3-) + AMP + cis-3,4-dehydroadipyl-CoA <=> CoA + adipate(2-) + ATP  (intracellular)
   Genes: Rmet_5134 or Rmet_5158

8. 6-oxohexanoate:NADP oxidoreductase, EC 1.2.1.4, 1.2.1.63
   H2O + NADP(+) + 6-oxohexanoate <=> 2 H(+) + adipate(2-) + NADPH  (intracellular)
   Genes: Rmet_0832 or MetaCyc_GJ5G_4382_MONOMER

9. Cyclohexanone,NADPH:oxygen oxidoreductase (6-hydroxylating 1,2-lactonizing), EC 1.14.13.16, 1.14.13.22
   H2O + hexano-6-lactone + NADP(+) <=> H(+) + dioxygen + NADPH + cyclohexanone  (intracellular)
   Genes: MetaCyc_GJ5G_3853_MONOMER

Genes: Rmet_0080, Rmet_0841, Rmet_2022, Rmet_3162, Rmet_5154, Rmet_5505, Rmet_5511, Rmet_0212, Rmet_0974, MetaCyc_GJ5G_2339_MONOMER, MetaCyc_GJ5G_5042_MONOMER, MetaCyc_GJ5G_5602_MONOMER, MetaCyc_GJ5G_5647_MONOMER, MetaCyc_GJ5G_554_MONOMER, Rmet_1816, Rmet_5908, Rmet_5134, Rmet_5158, Rmet_0832, MetaCyc_GJ5G_4382_MONOMER, MetaCyc_GJ5G_1396_MONOMER, MetaCyc_GJ5G_6063_MONOMER, MetaCyc_GJ5G_3853_MONOMER

Subsystem: Caprolactam degradation